sucrose degradation III (sucrose invertase) in an organism or community that the file does not name
Subsystem of filtered-Reactions.tbl (DriesClose/Validation-PaRMMoSaHN), a genome-scale metabolic model of an organism or community that the file does not name. It holds 10 reactions and 3 genes.

reaction | equation | compartment | EC | gene rule | PMID
rxn00216_c0: ATP:D-glucose 6-phosphotransferase | D-Glucose + ATP → H+ + ADP + D-glucose-6-phosphate | cytosol | 2.7.1.1, 2.7.1.2 | KDHFCO_11945 | -
rxn00558_c0: D-glucose-6-phosphate aldose-ketose-isomerase | D-glucose-6-phosphate ⇌ D-fructose-6-phosphate | cytosol | 5.3.1.9 | KDHFCO_12730 | -
rxn02380_c0: beta-D-Glucose 6-phosphate ketol-isomerase | beta-D-Glucose 6-phosphate ⇌ D-fructose-6-phosphate | cytosol | 5.3.1.9 | KDHFCO_12730 | -
rxn01977_c0: alpha-D-Glucose 6-phosphate ketol-isomerase | D-glucose-6-phosphate ⇌ beta-D-Glucose 6-phosphate | cytosol | 5.3.1.9 | KDHFCO_12730 | -
rxn00547_c0: ATP:D-fructose 6-phosphotransferase | ATP + D-Fructose → H+ + ADP + D-fructose-6-phosphate | cytosol | 2.7.1.4 | KDHFCO_05280 | -
rxn01169_c0: ATP:beta-D-glucose 6-phosphotransferase | beta-D-Glucose + ATP → H+ + ADP + beta-D-Glucose 6-phosphate | cytosol | 2.7.1.1, 2.7.1.2 | KDHFCO_11945 | -
rxn15081_c0: ATP:D-fructose 6-phosphotransferase | ATP + D-Fructose → H+ + ADP + 6-O-phosphonato-beta-D-fructofuranose | cytosol | 2.7.1.4 | KDHFCO_05280 | -
rxn15364_c0: alpha-D-Glucose 6-phosphate ketol-isomerase | 6-O-phosphonato-alpha-D-glucopyranose ⇌ 6-O-phosphonato-beta-D-fructofuranose | cytosol | 5.3.1.9 | KDHFCO_12730 | -
rxn15249_c0: ATP:alpha-D-glucose 6-phosphotransferase | ATP + ALPHA-D-GLUCOSE → H+ + ADP + 6-O-phosphonato-alpha-D-glucopyranose | cytosol | 2.7.1.1, 2.7.1.2 | KDHFCO_11945 | -
rxn15435_c0: ATP:D-fructose 6-phosphotransferase | ATP + FRUCTOSE → H+ + ADP + 6-O-phosphonato-beta-D-fructofuranose | cytosol | 2.7.1.4 | KDHFCO_05280 | -

Genes: KDHFCO_11945, KDHFCO_05280, KDHFCO_12730